Streptomycin biosynthesis in Shewanella oneidensis
Subsystem of Shewanella_oneidensis_MR-1_SEED_model (cdanielmachado/carveme_paper), a genome-scale metabolic model of Shewanella oneidensis. It holds 5 reactions and 8 genes.
The model file names no subsystems; reactions are grouped by the subsystem or pathway that their identifiers have in BiGG, VMH, KEGG or MetaCyc, so a group may be only a fragment of its pathway.

1. dTTP:alpha-D-glucose-1-phosphate thymidylyltransferase (rxn01675_c0), EC 2.7.7.24
   Glucose-1-phosphate + TTP <-> PPi + dTDPglucose  (cytosol_0)
   Genes: SO3186

2. dTDPglucose 4,6-hydro-lyase (rxn01997_c0), EC 4.2.1.46
   dTDPglucose -> H2O + dTDP-4-oxo-6-deoxy-D-glucose  (cytosol_0)
   Genes: SO3188 or SO4686 or SO3167

3. dTDP-4-dehydro-6-deoxy-D-glucose 3,5-epimerase (rxn02000_c0), EC 5.1.3.13
   dTDP-4-oxo-6-deoxy-D-glucose <-> dTDP-4-oxo-L-rhamnose  (cytosol_0)
   Genes: SO3160

4. dTDP-6-deoxy-L-mannose:NADP+ 4-oxidoreductase (rxn02003_c0), EC 1.1.1.133
   NADP + dTDP-rhamnose <-> NADPH + H+ + dTDP-4-oxo-L-rhamnose  (cytosol_0)
   Genes: (SO1653 or SO4174) or (SO1653 or SO4174)

5. 1D myo Inositol 3 phosphate phosphohydrolase (rxn00883_c0), EC 3.1.3.25
   H2O + Inositol 3-phosphate -> Phosphate + L-Inositol  (cytosol_0)
   Genes: SO2260